One subsystem of 1196180.3 (emmamglass/PATHGENN), a genome-scale metabolic model of Listeria monocytogenes serotype 1/2a str. 02-5993: 12 reactions and 26 genes.
The model file names no subsystems; reactions are grouped by the subsystem or pathway that their identifiers have in BiGG, VMH, KEGG or MetaCyc, so a group may be only a fragment of its pathway.
Gene identifiers with a prefix, such as lmo:lmo1154, appear to be sequence matches in KEGG and can belong to other species.

reaction | equation | compartment | EC | gene rule | PMID
Propane-1,2-Diol Hydro-Lyase | (2S)-propane-1,2-diol => Propanal + H2O | cytosol | 4.2.1.28 | lmo:lmo1154 or lmr:LMR479A_1176 or cale:FDN13_09670 or lmo:lmo1153 | -
Propane-1,3-diol:NAD+ 1-oxidoreductase | NADH + H+ + Propanal <=> Optal + NAD | cytosol | 1.1.1.1, 1.1.1.202 | lmn:LM5578_1239 or yel:LC20_02023 or lmn:LM5578_1244 | -
(2S,3R)-3-Hydroxybutane-1,2,3-tricarboxylate pyruvate-lyase | Methylisocitrate <=> Pyruvate + Succinate | cytosol | 4.1.3.30 | cio:CEQ15_06845 | -
ATP:propanoate adenyltransferase | Propionate + ATP => Propionyladenylate + PPi | cytosol | 6.2.1.1, 6.2.1.17 | llm:llmg_0627 or lmn:LM5578_0140 | -
Propionyladenylate:Coa Propionyltransferase | CoA + Propionyladenylate <=> AMP + H+ + Propionyl-CoA | cytosol | 6.2.1.1, 6.2.1.17 | llm:llmg_0627 or lmn:LM5578_0140 | -
PTAALT-RXN | Phosphate + Propionyl-CoA <=> Propionyl phosphate + CoA | cytosol | 2.3.1.-, 2.3.1.222, 2.3.1.8 | lmo:lmo1160 or rtg:NCTC13098_06494 or lmo:lmo2103 or lia:JL58_06030 | -
ATP:propanoate phosphotransferase | ATP + Propionate <=> ADP + Propionyl phosphate | cytosol | 2.7.2.1, 2.7.2.15 | achr:C2U31_11105 or lmn:LM5578_1241 or lmn:LM5578_1727 | -
2-Oxobutanoate formate lyase | CoA + 2-Oxobutyrate <=> Formate + Propionyl-CoA | cytosol | 2.3.1.-, 2.3.1.54 | lmo:lmo1406 or lmo:lmo1917 | -
Lactoyl-Coa:Propanoate Coa-Transferase | Lactoyl-CoA + Propionate <=> Propionyl-CoA + L-Lactate | cytosol | 2.8.3.-, 2.8.3.1 | lmn:LM5578_2375 | -
2-Hydroxybutyrate:NAD+ oxidoreductase | 2-Hydroxybutyrate + NAD <=> 2-Oxobutyrate + NADH + H+ | cytosol | 1.1.1.27 | tvu:AB849_006125 or lmo:lmo1534 or lmn:LM5578_1814 or lmo:lmo0210 | -
Glycerone-Phosphate Phosphate-Lyase (Methylglyoxal-Forming) | Glycerone-phosphate => Phosphate + 2-Oxopropanal | cytosol | 4.2.3.3 | lmo:lmo1906 | -
R02528 | NADPH + H+ + 2-Oxopropanal <=> Acetol + NADP | cytosol | 1.1.1.- | lmo:lmo0554 | -

Genes: lmo:lmo1154, lmr:LMR479A_1176, cale:FDN13_09670, lmo:lmo1153, cio:CEQ15_06845, llm:llmg_0627, lmn:LM5578_0140, tvu:AB849_006125, lmo:lmo1534, lmn:LM5578_1814, lmo:lmo0210, lmn:LM5578_1239, yel:LC20_02023, lmn:LM5578_1244, lmo:lmo1160, rtg:NCTC13098_06494, lmo:lmo2103, lia:JL58_06030, lmo:lmo1406, lmo:lmo1917, achr:C2U31_11105, lmn:LM5578_1241, lmn:LM5578_1727, lmo:lmo1906, lmo:lmo0554, lmn:LM5578_2375

Subsystem: Propanoate metabolism